One subsystem of AGORA2 Staphylococcus aureus subsp aureus Btn1260, a genome-scale metabolic model of Staphylococcus aureus subsp aureus Btn1260, version 2.01: 22 reactions and 24 genes.

reaction | equation | compartment | EC | gene rule | PMID
aspartate kinase, irreversible | L-aspartate + ATP → 4-Phospho-L-aspartate + ADP | cytosol | - | 585148.3.848.peg or 585148.3.912.peg | -
aspartate-semialdehyde dehydrogenase | L-Aspartate 4-semialdehyde + NADP+ + phosphate ⇌ 4-Phospho-L-aspartate + H+ + NADPH | cytosol | 1.2.1.11 | 585148.3.913_2.peg | -
choline dehydrogenase | Choline + NAD+ → betaine aldehyde + H+ + NADH | cytosol | 1.1.1.-, 1.1.1.1 | SDAG_RS17040 | -
betaine-aldehyde dehydrogenase | betaine aldehyde + H2O + NAD+ → glycine betaine + 2 H+ + NADH | cytosol | 1.2.1.8 | SDAG_RS17045 | -
betaine-aldehyde dehydrogenase | betaine aldehyde + H2O + NADP+ → glycine betaine + 2 H+ + NADPH | cytosol | 1.2.1.8 | SDAG_RS17045 | -
glycerate dehydrogenase | H+ + 3-hydroxypyruvate + NADH ⇌ D-glycerate + NAD+ | cytosol | 1.1.1.29 | SDAG_RS08605 or SDAG_RS15575 | -
Glycerate dehydrogenase (NADP) | H+ + 3-hydroxypyruvate + NADPH ⇌ D-glycerate + NADP+ | cytosol | 1.1.1.79, 1.1.1.81 | SDAG_RS08605 or SDAG_RS15575 | -
homoserine dehydrogenase (NADH) | L-homoserine + NAD+ ⇌ L-Aspartate 4-semialdehyde + H+ + NADH | cytosol | 1.1.1.3 | 585148.3.849.peg | -
homoserine dehydrogenase (NADPH) | L-homoserine + NADP+ ⇌ L-Aspartate 4-semialdehyde + H+ + NADPH | cytosol | 1.1.1.3 | 585148.3.849.peg | -
homoserine kinase | ATP + L-homoserine → ADP + H+ + O-phosphonato-L-homoserine(2-) | cytosol | 2.7.1.39 | 585148.3.851_6.peg | -
Threonine Synthase | H2O + O-phosphonato-L-homoserine(2-) → phosphate + L-threonine | cytosol | 4.2.3.1 | 585148.3.850.peg | -
Threonine aldolase | L-threonine → Acetaldehyde + Glycine | cytosol | - | 585148.3.837.peg | -
glycine-cleavage complex | Glycine + H+ + Lipoylprotein → S-Aminomethyldihydrolipoylprotein + CO2 | cytosol | 1.4.4.2 | SDAG_RS11980 or SDAG_RS11985 | -
glycine cleavage complex | S-Aminomethyldihydrolipoylprotein + 5,6,7,8-Tetrahydrofolate → Dihydrolipolprotein + 5,10-Methylenetetrahydrofolate + Ammonium | cytosol | 2.1.2.10 | SDAG_RS08475 and SDAG_RS11990 | -
glycine-cleavage complex | Dihydrolipolprotein + NAD+ → H+ + Lipoylprotein + NADH | cytosol | 1.8.1.4 | (SDAG_RS08475 and unknown gene) or (SDAG_RS08475 and SDAG_RS11985 and SDAG_RS11980) | -
Glycine Hydroxymethyltransferase, Reversible | L-serine + 5,6,7,8-Tetrahydrofolate ⇌ Glycine + H2O + 5,10-Methylenetetrahydrofolate | cytosol | 2.1.2.1 | 585148.3.1655.peg | -
glycine C-acetyltransferase irreversible | Acetyl-CoA + Glycine → L-2-amino-3-oxobutanoic acid + CoA | cytosol | - | 585148.3.76_4.peg | -
L-threonine dehydrogenase | NAD+ + L-threonine → L-2-amino-3-oxobutanoic acid + H+ + NADH | cytosol | 1.1.1.103 | 585148.3.79.peg | -
L-Threonine Deaminase | L-threonine → 2-Oxobutanoate + Ammonium | cytosol | 4.3.1.19 | 585148.3.1599_3.peg or 585148.3.959_2.peg | -
3-Phospho-D-glycerateNAD+ 2-oxidoreductase | 3-Phospho-D-glycerate + NAD+ ⇌ 3-phosphonatooxypyruvate(3-) + H+ + NADH | cytosol | 1.1.1.95 | SDAG_RS12830 | -
Phosphoserine Transaminase | 3-phosphonatooxypyruvate(3-) + L-glutamate → 2-Oxoglutarate + O-Phospho-L-serine | cytosol | 2.6.1.52 | 585148.3.1300_3.peg | -
Phosphoserine Phosphatase (L-Serine) | H2O + O-Phospho-L-serine → phosphate + L-serine | cytosol | 3.1.3.3 | 585148.3.1302_4.peg or 585148.3.1303_4.peg | -

Subsystem: Glycine, serine, alanine, and threonine metabolism